# Shigellosis - Enterobacter sp. 638
KEGG pathway ent05131
Organism: Enterobacter sp. 638 (Prokaryotes > Bacteria > Enterobacteria > Enterobacter)
Derived from the reference map by orthology, which does not show that the pathway is active here.
Class: Human Diseases > Infectious disease: bacterial

Genes:
  Ent638_2522: flagellin domain protein [K02406]
  Ent638_0075: Fimbrial protein [K07345]
  Ent638_0078: Fimbrial protein [K07345]
  Ent638_0079: Fimbrial protein [K07345]
  Ent638_0987: Fimbrial protein [K07345]
